One subsystem of Path2Models BMID000000140774, a genome-scale metabolic model of Enterobacter cloacae subsp. cloacae (strain ATCC 13047 / DSM 30054 / NBRC 13535 / NCDC 279-56): 79 reactions and 62 genes.
The model assigns no subsystems; reactions are grouped by the KEGG pathway of their KEGG reaction, so a group may be only a fragment of its pathway. Arrows are two-way because the pipeline did not curate directions.

1. ATP:UMP phosphotransferase, EC 2.7.4.14, 2.7.4.22, 2.7.4.25, 2.7.4.4
   UDP + ADP <=> ATP + UMP(2-)  (intracellular)
   Genes: ECL_00973 or ECL_02744

2. UMP:diphosphate phospho-alpha-D-ribosyltransferase, EC 2.4.2.9
   uracil + 5-phosphoribosyl diphosphate <=> diphosphate(3-) + UMP(2-)  (intracellular)
   Genes: ECL_03788

3. Orotidine-5'-phosphate:diphosphate phospho-alpha-D-ribosyl-transferase, EC 2.4.2.10
   orotate + 5-phosphoribosyl diphosphate <=> diphosphate(3-) + orotidine 5'-phosphate(3-)  (intracellular)
   Genes: ECL_00119

4. orotidine-5'-phosphate carboxy-lyase (UMP-forming), EC 4.1.1.23
   H(+) + orotidine 5'-phosphate(3-) <=> CO(2) + UMP(2-)  (intracellular)
   Genes: ECL_01748

5. ATP:uridine 5'-phosphotransferase, EC 2.7.1.48
   H(+) + ADP + UMP(2-) <=> uridine + ATP  (intracellular)
   Genes: ECL_03389

6. UTP:uridine 5'-phosphotransferase, EC 2.7.1.48
   2 H(+) + UDP + UMP(2-) <=> UTP (3-) + uridine  (intracellular)
   Genes: ECL_03389

7. GTP:uridine 5'-phosphotransferase, EC 2.7.1.48
   H(+) + uridine + GTP <=> H(+) + GDP(2-) + UMP(2-)  (intracellular)
   Genes: ECL_03389

8. GTP:cytidine 5'-phosphotransferase, EC 2.7.1.-, 2.7.1.48
   H(+) + cytidine + GTP <=> H(+) + GDP(2-) + CMP  (intracellular)
   Genes: ECL_03389

9. ITP:uridine 5'-phosphotransferase, EC 2.7.1.48
   2 H(+) + UMP(2-) + IDP <=> uridine + ITP(3-)  (intracellular)
   Genes: ECL_03389

10. ITP:cytidine 5'-phosphotransferase, EC 2.7.1.48
   2 H(+) + CMP + IDP <=> cytidine + ITP(3-)  (intracellular)
   Genes: ECL_03389

11. ATP:cytidine 5'-phosphotransferase, EC 2.7.1.-, 2.7.1.48, 2.7.1.76
   H(+) + CMP + ADP <=> ATP + cytidine  (intracellular)
   Genes: ECL_03389

12. UTP:cytidine 5'-phosphotransferase, EC 2.7.1.48
   2 H(+) + UDP + CMP <=> UTP (3-) + cytidine  (intracellular)
   Genes: ECL_03389

13. dATP:cytidine 5'-phosphotransferase, EC 2.7.1.48
   H(+) + CMP + dADP <=> dATP + cytidine  (intracellular)
   Genes: ECL_03389

14. dGTP:cytidine 5'-phosphotransferase, EC 2.7.1.48
   2 H(+) + CMP + dGDP <=> cytidine + dGTP(3-)  (intracellular)
   Genes: ECL_03389

15. dTTP:cytidine 5'-phosphotransferase, EC 2.7.1.48
   2 H(+) + dTDP + CMP <=> cytidine + dTTP(3-)  (intracellular)
   Genes: ECL_03389

16. dCTP:cytidine 5'-phosphotransferase, EC 2.7.1.48
   2 H(+) + CMP + dCDP <=> cytidine + dCTP(3-)  (intracellular)
   Genes: ECL_03389

17. dUTP:cytidine 5'-phosphotransferase, EC 2.7.1.48
   2 H(+) + CMP + dUDP <=> cytidine + dUTP(3-)  (intracellular)
   Genes: ECL_03389

18. Cytidine-5'-monophosphate phosphohydrolase, EC 3.1.3.1, 3.1.3.2, 3.1.3.5
   H2O + CMP <=> cytidine + phosphate  (intracellular)
   Genes: ECL_00785 or ECL_01250 or ECL_03635 or ECL_04092

19. Cytidine aminohydrolase, EC 3.5.4.5
   H(+) + H2O + cytidine <=> NH4(+) + uridine  (intracellular)
   Genes: ECL_03454

20. CTP aminohydrolase, EC 3.5.4.13
   H(+) + H2O + CTP(3-) <=> UTP (3-) + NH4(+)  (intracellular)
   Genes: ECL_03388

21. UTP:ammonia ligase (ADP-forming), EC 6.3.4.2
   2 H(+) + CTP(3-) + ADP + phosphate <=> UTP (3-) + NH4(+) + ATP  (intracellular)
   Genes: ECL_04114

22. Cytosine aminohydrolase, EC 3.5.4.1
   H(+) + H2O + cytosine <=> NH4(+) + uracil  (intracellular)
   Genes: ECL_04741

23. dCTP aminohydrolase, EC 3.5.4.13, 3.5.4.14
   H(+) + H2O + dCTP(3-) <=> NH4(+) + dUTP(3-)  (intracellular)
   Genes: ECL_03388

24. dUTP:uridine 5'-phosphotransferase, EC 2.7.1.48
   2 H(+) + dUDP + UMP(2-) <=> uridine + dUTP(3-)  (intracellular)
   Genes: ECL_03389

25. 2'-Deoxyuridine 5'-triphosphate:oxydized-thioredoxin 2'-oxidoreductase, EC 1.17.4.2
   thioredoxin disulfide + H2O + dUTP(3-) <=> UTP (3-) + thioredoxin  (intracellular)
   Genes: ECL_00656

26. 2'-Deoxyuridine 5'-diphosphate:oxidized-thioredoxin 2'-oxidoreductase, EC 1.17.4.1
   thioredoxin + UDP <=> thioredoxin disulfide + H2O + dUDP  (intracellular)
   Genes: ECL_03525 or ECL_03526 or ECL_04015 or ECL_04016

27. ATP:dUDP phosphotransferase, EC 2.7.4.6
   H(+) + ATP + dUDP <=> dUTP(3-) + ADP  (intracellular)
   Genes: ECL_03860

28. dUTP nucleotidohydrolase, EC 3.6.1.19, 3.6.1.23
   H2O + dUTP(3-) <=> H(+) + diphosphate(3-) + dUMP  (intracellular)
   Genes: ECL_00121 or ECL_04283

29. ATP:dUMP phosphotransferase, EC 2.7.4.14, 2.7.4.22, 2.7.4.25, 2.7.4.4, 2.7.4.9, 2.7.4.-
   dUDP + ADP <=> dUMP + ATP  (intracellular)
   Genes: ECL_02538

30. ATP:deoxyuridine 5'-phosphotransferase, EC 2.7.1.21, 2.7.1.76
   H(+) + dUMP + ADP <=> ATP + 2'-deoxyuridine  (intracellular)
   Genes: ECL_01634

31. Deoxycytidine aminohydrolase, EC 3.5.4.14, 3.5.4.5
   H(+) + H2O + 2'-deoxycytidine <=> NH4(+) + 2'-deoxyuridine  (intracellular)
   Genes: ECL_03454

32. deoxyuridine:orthophosphate 2-deoxy-D-ribosyltransferase, EC 2.4.2.1, 2.4.2.2, 2.4.2.23, 2.4.2.4
   2'-deoxyuridine + phosphate <=> uracil + 2-deoxy-alpha-D-ribose 1-phosphate(2-)  (intracellular)
   Genes: ECL_00796 or ECL_00794

33. thymidine:phosphate deoxy-alpha-D-ribosyltransferase, EC 2.4.2.2, 2.4.2.4
   thymidine + phosphate <=> thymine + 2-deoxy-alpha-D-ribose 1-phosphate(2-)  (intracellular)
   Genes: ECL_00794

34. 5-Methylcytosine aminohydrolase, EC 3.5.4.1
   H(+) + H2O + 5-methylcytosine <=> NH4(+) + thymine  (intracellular)
   Genes: ECL_04741

35. R09983, EC 3.5.1.-
   H(+) + H2O + (Z)-3-aminoacrylate <=> NH4(+) + 3-oxopropanoate  (intracellular)
   Genes: ECL_02625

36. 3-hydroxypropionate:NADP+ oxidoreductase, EC 1.1.1.-, 1.1.1.298
   H(+) + 3-oxopropanoate + NADPH <=> NADP(+) + 3-hydroxypropanoate  (intracellular)
   Genes: ECL_02171 or ECL_02626

37. NADPH:oxidized-thioredoxin oxidoreductase, EC 1.6.4.5, 1.8.1.9
   H(+) + thioredoxin disulfide + NADPH <=> thioredoxin + NADP(+)  (intracellular)
   Genes: ECL_02762

38. 2'-Deoxyuridine 5'-triphosphate:oxydized-thioredoxin 2'-oxidoreductase, EC 1.17.4.2
   thioredoxin + CTP(3-) <=> thioredoxin disulfide + H2O + dCTP(3-)  (intracellular)
   Genes: ECL_00656

39. dCTP:uridine 5'-phosphotransferase, EC 2.7.1.48
   2 H(+) + dCDP + UMP(2-) <=> uridine + dCTP(3-)  (intracellular)
   Genes: ECL_03389

40. ATP:dCDP phosphotransferase, EC 2.7.4.6
   H(+) + ATP + dCDP <=> dCTP(3-) + ADP  (intracellular)
   Genes: ECL_03860

41. Deoxycytidine triphosphate:DNA deoxynucleotidyltransferase (DNA-directed), EC 2.7.7.7
   diphosphate(3-) + DNA <=> dCTP(3-) + DNA  (intracellular)
   Genes: ECL_00002 or ECL_00783 or ECL_00987 or ECL_01014 or ECL_01241 or ECL_01312 or ECL_01454 or ECL_02537 or ECL_03056 or ECL_03215 or ECL_04595 or ECL_05119

42. deoxythymidine triphosphate:DNA deoxynucleotidyltransferase (DNA-directed), EC 2.7.7.7
   diphosphate(3-) + DNA <=> dTTP(3-) + DNA  (intracellular)
   Genes: ECL_00002 or ECL_00783 or ECL_00987 or ECL_01014 or ECL_01241 or ECL_01312 or ECL_01454 or ECL_02537 or ECL_03056 or ECL_03215 or ECL_04595 or ECL_05119

43. dTTP:uridine 5'-phosphotransferase, EC 2.7.1.48
   2 H(+) + dTDP + UMP(2-) <=> uridine + dTTP(3-)  (intracellular)
   Genes: ECL_03389

44. ATP:dTDP phosphotransferase, EC 2.7.4.6
   H(+) + dTDP + ATP <=> dTTP(3-) + ADP  (intracellular)
   Genes: ECL_03860

45. dATP:uridine 5'-phosphotransferase, EC 2.7.1.48
   H(+) + dADP + UMP(2-) <=> dATP + uridine  (intracellular)
   Genes: ECL_03389

46. dGTP:uridine 5'-phosphotransferase, EC 2.7.1.48
   2 H(+) + dGDP + UMP(2-) <=> uridine + dGTP(3-)  (intracellular)
   Genes: ECL_03389

47. Uridine 5'-monophosphate phosphohydrolase, EC 3.1.3.1, 3.1.3.2, 3.1.3.25, 3.1.3.31, 3.1.3.5, 3.1.4.16
   H2O + UMP(2-) <=> uridine + phosphate  (intracellular)
   Genes: ECL_00785 or ECL_01250 or ECL_03635 or ECL_04092

48. Uridine:phosphate alpha-D-ribosyltransferase, EC 2.4.2.2, 2.4.2.3
   uridine + phosphate <=> uracil + alpha-D-ribose 1-phosphate(2-)  (intracellular)
   Genes: ECL_04964

49. uracil,FMNH2:oxygen oxidoreductase (uracil hydroxylating, ring-opening), EC 1.14.99.46
   H(+) + (Z)-3-ureidoacrylate peracid + flavin mononucleotide <=> uracil + FMNH2 + dioxygen  (intracellular)
   Genes: ECL_02622 or ECL_02627

50. 2'-Deoxycytidine diphosphate:oxidized-thioredoxin 2'-oxidoreductase, EC 1.17.4.1
   thioredoxin + CDP <=> thioredoxin disulfide + H2O + dCDP  (intracellular)
   Genes: ECL_03525 or ECL_03526 or ECL_04015 or ECL_04016

51. ATP:dCMP phosphotransferase, EC 2.7.4.14, 2.7.4.25, 2.7.4.-
   dCDP + ADP <=> dCMP(2-) + ATP  (intracellular)
   Genes: ECL_02744

52. 2'-Deoxycytidine 5'-monophosphate phosphohydrolase, EC 3.1.3.-, 3.1.3.5
   H2O + dCMP(2-) <=> 2'-deoxycytidine + phosphate  (intracellular)
   Genes: ECL_00785 or ECL_01250 or ECL_03635 or ECL_04092

53. dCDP nucleotidohydrolase, EC 3.6.1.12, 3.6.1.15, 3.6.1.19, 3.6.1.6, 3.6.1.9
   H2O + dCDP <=> H(+) + dCMP(2-) + phosphate  (intracellular)
   Genes: ECL_02744

54. 5,10-Methylenetetrahydrofolate:dUMP C-methyltransferase, EC 2.1.1.45
   (6R)-5,10-methylenetetrahydrofolate + dUMP <=> dTMP + dihydrofolate(2-)  (intracellular)
   Genes: ECL_04149

55. ATP:dTMP phosphotransferase, EC 2.7.4.12, 2.7.4.9
   dTDP + ADP <=> dTMP + ATP  (intracellular)
   Genes: ECL_02538

56. Thymidylate 5'-phosphohydrolase, EC 3.1.3.35, 3.1.3.5
   H2O + dTMP <=> thymidine + phosphate  (intracellular)
   Genes: ECL_00785 or ECL_01250 or ECL_03635 or ECL_04092

57. ATP:thymidine 5'-phosphotransferase, EC 2.7.1.21
   H(+) + dTMP + ADP <=> ATP + thymidine  (intracellular)
   Genes: ECL_01634

58. UTP:RNA uridylyltransferase, EC 2.7.7.48, 2.7.7.52, 2.7.7.6
   diphosphate(3-) + A 3'-phosphopolynucleotide <=> UTP (3-) + A 3'-phosphopolynucleotide  (intracellular)
   Genes: ECL_00112 or ECL_00245 or ECL_00246 or ECL_04672

59. polyribonucleotide:phosphate uridylyltransferase, EC 2.7.7.8
   UDP + A 3'-phosphopolynucleotide <=> A 3'-phosphopolynucleotide + phosphate  (intracellular)
   Genes: ECL_04546

60. CTP:RNA cytidylyltransferase (DNA-directed), EC 2.7.7.48, 2.7.7.6
   A 3'-phosphopolynucleotide + CTP(3-) <=> diphosphate(3-) + A 3'-phosphopolynucleotide  (intracellular)
   Genes: ECL_00112 or ECL_00245 or ECL_00246 or ECL_04672

61. polyribonucleotide:phosphate cytidylyltransferase, EC 2.7.7.8
   CDP + A 3'-phosphopolynucleotide <=> A 3'-phosphopolynucleotide + phosphate  (intracellular)
   Genes: ECL_04546

62. Uridine triphosphate pyrophosphohydrolase, EC 3.1.3.31, 3.1.4.1, 3.6.1.19, 3.6.1.23, 3.6.1.8, 3.6.1.9
   H(+) + diphosphate(3-) + UMP(2-) <=> UTP (3-) + H2O  (intracellular)
   Genes: ECL_04115 or ECL_04283

63. ATP:UDP phosphotransferase, EC 2.7.4.6
   H(+) + UDP + ATP <=> UTP (3-) + ADP  (intracellular)
   Genes: ECL_03860

64. UTP:L-glutamine amido-ligase (ADP-forming), EC 6.3.4.2
   2 H(+) + CTP(3-) + ADP + L-glutamate + phosphate <=> UTP (3-) + H2O + ATP + L-glutamine zwitterion  (intracellular)
   Genes: ECL_04114

65. hydrogen-carbonate:L-glutamine amido-ligase (ADP-forming, carbamate-phosphorylating), EC 6.3.5.5
   H2O + 2 ATP + L-glutamine zwitterion + bicarbonate <=> 2 H(+) + carbamoyl phosphate(2-) + 2 ADP + L-glutamate + phosphate  (intracellular)
   Genes: ECL_00839 or ECL_00840

66. carbamoyl-phosphate:L-aspartate carbamoyltransferase, EC 2.1.3.2
   H(+) + N-carbamoyl-L-aspartate(2-) + phosphate <=> carbamoyl phosphate(2-) + L-aspartate(1-)  (intracellular)
   Genes: ECL_00664 or ECL_00665

67. CTP diphosphohydrolase (diphosphate-forming), EC 3.6.1.-, 3.6.1.19, 3.6.1.8
   H2O + CTP(3-) <=> H(+) + diphosphate(3-) + CMP  (intracellular)
   Genes: ECL_04115

68. UDP-glucose glucophosphohydrolase, EC 3.6.1.45, 3.6.1.8, 3.6.1.9
   H2O + UDP-D-glucose(2-) <=> 2 H(+) + UMP(2-) + alpha-D-glucose 1-phosphate(2-)  (intracellular)
   Genes: ECL_04115

69. (S)-dihydroorotate:fumarate oxidoreductase, EC 1.3.98.1
   orotate + succinate(2-) <=> (S)-dihydroorotate + fumarate(2-)  (intracellular)
   Genes: ECL_02701

70. (S)-dihydroorotate amidohydrolase, EC 3.5.2.3
   H2O + (S)-dihydroorotate <=> H(+) + N-carbamoyl-L-aspartate(2-)  (intracellular)
   Genes: ECL_00647 or ECL_02576

71. (S)-dihydroorotate:quinone oxidoreductase, EC 1.3.5.2
   orotate + a quinol <=> a quinone + (S)-dihydroorotate  (intracellular)
   Genes: ECL_02701

72. (S)-dihydroorotate:NAD+ oxidoreductase, EC 1.3.1.14, 1.3.3.2, 1.3.99.11
   H(+) + NADH(2-) + orotate <=> (S)-dihydroorotate + NAD(+)  (intracellular)
   Genes: ECL_02701

73. ATP:CDP phosphotransferase, EC 2.7.4.3, 2.7.4.6
   H(+) + CDP + ATP <=> CTP(3-) + ADP  (intracellular)
   Genes: ECL_03860

74. ATP:CMP phosphotransferase, EC 2.7.4.14, 2.7.4.25, 2.7.4.3
   CDP + ADP <=> ATP + CMP  (intracellular)
   Genes: ECL_02744

75. 2',3'-Cyclic UMP 3'-nucleotidohydrolase, EC 3.1.4.16
   H2O + 2',3'-cyclic UMP <=> H(+) + 3'-UMP  (intracellular)
   Genes: ECL_00611

76. 2',3'-Cyclic CMP 3'-nucleotidohydrolase, EC 3.1.4.16
   H2O + 2',3'-cyclic CMP <=> H(+) + 3'-CMP  (intracellular)
   Genes: ECL_00611

77. (Z)-3-ureidoacrylate-peracid amidohydrolase, EC 3.5.1.-, 3.5.1.110
   H2O + (Z)-3-ureidoacrylate peracid <=> H(+) + (Z)-3-aminoperacrylic acid + carbamate  (intracellular)
   Genes: ECL_02623

78. R09982
   (Z)-3-aminoperacrylic acid <=> (Z)-3-aminoacrylate  (intracellular)
   Genes: ECL_02624

79. Ureidoacrylate amidohydrolase, EC 3.5.1.110
   H2O + (Z)-3-ureidoacrylate <=> H(+) + (Z)-3-aminoacrylate + carbamate  (intracellular)
   Genes: ECL_02623

Subsystem: Pyrimidine metabolism